One subsystem of IGbbb08_BG11_FBA_withMedia (igorshribeiro/dissertacao-ufma), a genome-scale metabolic model of an organism or community that the file does not name: 5 reactions and 5 genes.
The model file names no subsystems; reactions are grouped by the subsystem or pathway that their identifiers have in BiGG, VMH, KEGG or MetaCyc, so a group may be only a fragment of its pathway.

- H+ + H2CO3 <=> H2O + CO2 in the cytosol. carbonate hydro-lyase (carbon-dioxide-forming) (EC 4.2.1.1), encoded by gene_932 and gene_946.
- 2 H2O + NH3 + 6 Oxidizedferredoxin <=> 8 H+ + Nitrite + 6 Reducedferredoxin in the cytosol. Ammonia:ferredoxin oxidoreductase (EC 1.7.7.1), encoded by gene_672.
- 3 NADH + 5 H+ + Nitrite => 2 H2O + 3 NAD + NH3 in the cytosol. ammonium-hydroxide:NADP+ oxidoreductase (EC 1.6.6.-, 1.7.1.15, 1.7.1.4), encoded by gene_3874.
- H+ + H2CO3 + Cyanate <=> CO2 + Carbamate in the cytosol. Cyanate C-N-lyase (EC 4.2.1.104), encoded by gene_459.
- 2 H+ + Carbamate => CO2 + NH3 in the cytosol. carbamate hydro-lyase (EC 4.2.1.104, 3.5.1.110), no gene assigned.

Subsystem: Nitrogen metabolism